Sterol Biosynthesis in an organism or community that the file does not name
Subsystem of SRR9206222.asm1 (Gibbons-Lab/2021_microbiome_course_data), a genome-scale metabolic model of an organism or community that the file does not name. It holds 4 reactions and 1 gene.
The model file names no subsystems; reactions are grouped by the subsystem or pathway that their identifiers have in BiGG, VMH, KEGG or MetaCyc, so a group may be only a fragment of its pathway.

reaction | equation | compartment | EC | gene rule | PMID
HMGCOAR: Hydroxymethylglutaryl CoA reductase | Coenzyme A + R Mevalonate + 2 Nicotinamide adenine dinucleotide phosphate <-> 2 H+ + Hydroxymethylglutaryl CoA + 2 Nicotinamide adenine dinucleotide phosphate - reduced | cytosol | 1.1.1.34 | - | -
MEVK1: Mevalonate kinase  atp | ATP + R Mevalonate -> R 5 Phosphomevalonate + ADP + H+ | cytosol | 2.7.1.36 | k141_60_191 | -
PMEVK: Phosphomevalonate kinase | R 5 Phosphomevalonate + ATP -> R 5 Diphosphomevalonate + ADP | cytosol | 2.7.4.2 | - | -
DPMVD: Diphosphomevalonate decarboxylase | R 5 Diphosphomevalonate + ATP -> ADP + CO2 + Isopentenyl diphosphate + Phosphate | cytosol | 4.1.1.33 | - | -